One subsystem of Model Exported from COBRA Toolbox (MauxFear/MAFBA), a genome-scale metabolic model of Escherichia coli str. K-12 substr. MG1655: 153 reactions and 58 genes (part 2 of 2).

- (R)-3-Hydroxydodecanoyl-[acyl-carrier protein] [cytosol] → H2O [cytosol] + Trans-Dodec-2-enoyl-[acyl-carrier protein] [cytosol] + 2.01483e-05 P [unknownCompartment4]. 3-hydroxyacyl-[acyl-carrier-protein] dehydratase (n-C12:0) (EC 4.2.1.59), encoded by fabZ [b0180] or fabA [b0954].
- H+ [cytosol] + Trans-Dodec-2-enoyl-[acyl-carrier protein] [cytosol] + NADPH [cytosol] → NADP+ [cytosol] + Dodecanoyl-ACP (n-C12:0ACP) [cytosol] + 0.00229159 P [unknownCompartment4]. Enoyl-[acyl-carrier-protein] reductase (NADPH) (n-C12:0) (EC 1.3.1.9), encoded by fabI [b1288].
- H2O [cytosol] + Dodecanoyl-ACP (n-C12:0ACP) [cytosol] → H+ [cytosol] + Dodecanoate (n-C12:0) [cytosol] + Acyl carrier protein [cytosol] + 2.50208 P [unknownCompartment4]. Fatty-acyl-ACP hydrolase (EC 3.1.4.14), encoded by acpH [b0404].
- Octanoate (n-C8:0) [cytosol] + ATP [cytosol] + Acyl carrier protein [cytosol] → Octanoyl-ACP (n-C8:0ACP) [cytosol] + Diphosphate [cytosol] + AMP [cytosol] + 0.00177492 P [unknownCompartment4] + 0.00177492 M [unknownCompartment4]. Acyl-[acyl-carrier-protein] synthetase  (n-C8:0) (EC 6.2.1.20), encoded by acpP [b1094] and aas [b2836].
- H+ [cytosol] + Octanoyl-ACP (n-C8:0ACP) [cytosol] + Malonyl-[acyl-carrier protein] [cytosol] → 3-Oxodecanoyl-[acyl-carrier protein] [cytosol] + CO2 [cytosol] + Acyl carrier protein [cytosol] + 0.0059917 P [unknownCompartment4]. 3-oxoacyl-[acyl-carrier-protein] synthase (n-C10:0) (EC 2.3.1.41), encoded by fabB [b2323] or fabF [b1095].
- H+ [cytosol] + 3-Oxodecanoyl-[acyl-carrier protein] [cytosol] + NADPH [cytosol] → NADP+ [cytosol] + (R)-3-Hydroxydecanoyl-[acyl-carrier protein] [cytosol] + 0.000112197 P [unknownCompartment4]. 3-oxoacyl-[acyl-carrier-protein] reductase (n-C10:0) (EC 1.1.1.100), encoded by fabG [b1093].
- (R)-3-Hydroxydecanoyl-[acyl-carrier protein] [cytosol] → Trans-Dec-2-enoyl-[acyl-carrier protein] [cytosol] + H2O [cytosol] + 2.01483e-05 P [unknownCompartment4]. 3-hydroxyacyl-[acyl-carrier-protein] dehydratase (n-C10:0) (EC 4.2.1.59), encoded by fabA [b0954] or fabZ [b0180].
- Trans-Dec-2-enoyl-[acyl-carrier protein] [cytosol] → Cis-dec-3-enoyl-[acyl-carrier protein] (n-C10:1) [cytosol] + 0.000551217 P [unknownCompartment4]. Trans-2-decenoyl-ACP isomerase (EC 5.3.3.14), encoded by fabA [b0954].
- H+ [cytosol] + Cis-dec-3-enoyl-[acyl-carrier protein] (n-C10:1) [cytosol] + Malonyl-[acyl-carrier protein] [cytosol] → 3-oxo-cis-dodec-5-enoyl-[acyl-carrier protein] [cytosol] + CO2 [cytosol] + Acyl carrier protein [cytosol] + 0.0256197 P [unknownCompartment4]. 3-oxoacyl-[acyl-carrier-protein] synthase (n-C12:1) (EC 2.3.1.41), encoded by fabB [b2323].
- 3-oxo-cis-dodec-5-enoyl-[acyl-carrier protein] [cytosol] + H+ [cytosol] + NADPH [cytosol] → NADP+ [cytosol] + (R)-3-hydroxy-cis-dodec-5-enoyl-[acyl-carrier protein] [cytosol] + 0.0188833 P [unknownCompartment4]. 3-oxoacyl-[acyl-carrier-protein] reductase (n-C12:1) (EC 1.1.1.100), encoded by fabG [b1093].
- (R)-3-hydroxy-cis-dodec-5-enoyl-[acyl-carrier protein] [cytosol] → Trans-3-cis-5-dodecenoyl-[acyl-carrier protein] [cytosol] + H2O [cytosol] + 2.01483e-05 P [unknownCompartment4]. 3-hydroxyacyl-[acyl-carrier-protein] dehydratase (n-C12:1) (EC 4.2.1.59), encoded by fabA [b0954] or fabZ [b0180].
- H+ [cytosol] + Trans-3-cis-5-dodecenoyl-[acyl-carrier protein] [cytosol] + NADPH [cytosol] → NADP+ [cytosol] + Cis-dodec-5-enoyl-[acyl-carrier protein] (n-C12:1) [cytosol] + 0.00229159 P [unknownCompartment4]. Enoyl-[acyl-carrier-protein] reductase (NADPH) (n-C12:1) (EC 1.3.1.9), encoded by fabI [b1288].
- H+ [cytosol] + Cis-dodec-5-enoyl-[acyl-carrier protein] (n-C12:1) [cytosol] + Malonyl-[acyl-carrier protein] [cytosol] → 3-oxo-cis-myristol-7-eoyl-[acyl-carrier protein] [cytosol] + CO2 [cytosol] + Acyl carrier protein [cytosol] + 0.0256197 P [unknownCompartment4]. 3-oxoacyl-[acyl-carrier-protein] synthase (n-C14:1) (EC 2.3.1.41), encoded by fabB [b2323].
- H+ [cytosol] + NADPH [cytosol] + 3-oxo-cis-myristol-7-eoyl-[acyl-carrier protein] [cytosol] → NADP+ [cytosol] + (R)-3-hydroxy-cis-myristol-7-eoyl-[acyl-carrier protein] [cytosol] + 0.0188833 P [unknownCompartment4]. 3-oxoacyl-[acyl-carrier-protein] reductase (n-C14:1) (EC 1.1.1.100), encoded by fabG [b1093].
- (R)-3-hydroxy-cis-myristol-7-eoyl-[acyl-carrier protein] [cytosol] → Trans-3-cis-7-myristoleoyl-[acyl-carrier protein] [cytosol] + H2O [cytosol] + 2.01483e-05 P [unknownCompartment4]. 3-hydroxyacyl-[acyl-carrier-protein] dehydratase (n-C14:1) (EC 4.2.1.59), encoded by fabA [b0954] or fabZ [b0180].
- H+ [cytosol] + Trans-3-cis-7-myristoleoyl-[acyl-carrier protein] [cytosol] + NADPH [cytosol] → Cis-tetradec-7-enoyl-[acyl-carrier protein] (n-C14:1) [cytosol] + NADP+ [cytosol] + 0.00229159 P [unknownCompartment4]. Enoyl-[acyl-carrier-protein] reductase (NADPH) (n-C14:1) (EC 1.3.1.9), encoded by fabI [b1288].
- Cis-tetradec-7-enoyl-[acyl-carrier protein] (n-C14:1) [cytosol] + H2O [cytosol] → H+ [cytosol] + Tetradecenoate (n-C14:1) [cytosol] + Acyl carrier protein [cytosol] + 2.50208 P [unknownCompartment4]. Fatty-acyl-ACP hydrolase (EC 3.1.4.14), encoded by acpH [b0404].
- H+ [cytosol] + Trans-3-cis-7-myristoleoyl-[acyl-carrier protein] [cytosol] + NADH [cytosol] → NAD+ [cytosol] + Cis-tetradec-7-enoyl-[acyl-carrier protein] (n-C14:1) [cytosol] + 0.00229159 P [unknownCompartment4]. Enoyl-[acyl-carrier-protein] reductase (NADH) (n-C14:1) (EC 1.3.1.9), encoded by fabI [b1288].
- H+ [cytosol] + Trans-3-cis-5-dodecenoyl-[acyl-carrier protein] [cytosol] + NADH [cytosol] → NAD+ [cytosol] + Cis-dodec-5-enoyl-[acyl-carrier protein] (n-C12:1) [cytosol] + 0.00229159 P [unknownCompartment4]. Enoyl-[acyl-carrier-protein] reductase (NADH) (n-C12:1) (EC 1.3.1.9), encoded by fabI [b1288].
- Cis-dec-3-enoyl-[acyl-carrier protein] (n-C10:1) [cytosol] → Trans-Dec-2-enoyl-[acyl-carrier protein] [cytosol] + 0.000551217 P [unknownCompartment4]. Trans-2-decenoyl-ACP isomerase (EC 5.3.3.14), encoded by fabA [b0954].
- H+ [cytosol] + Trans-Dec-2-enoyl-[acyl-carrier protein] [cytosol] + NADPH [cytosol] → NADP+ [cytosol] + Decanoyl-ACP (n-C10:0ACP) [cytosol] + 0.00229159 P [unknownCompartment4]. Enoyl-[acyl-carrier-protein] reductase (NADPH) (n-C10:0) (EC 1.3.1.9), encoded by fabI [b1288].
- H2O [cytosol] + Decanoyl-ACP (n-C10:0ACP) [cytosol] → Decanoate (n-C10:0) [cytosol] + H+ [cytosol] + Acyl carrier protein [cytosol] + 2.50208 P [unknownCompartment4]. Fatty-acyl-ACP hydrolase (EC 3.1.4.14), encoded by acpH [b0404].
- H+ [cytosol] + Trans-Dec-2-enoyl-[acyl-carrier protein] [cytosol] + NADH [cytosol] → NAD+ [cytosol] + Decanoyl-ACP (n-C10:0ACP) [cytosol] + 0.00229159 P [unknownCompartment4]. Enoyl-[acyl-carrier-protein] reductase (NADH) (n-C10:0) (EC 1.3.1.9), encoded by fabI [b1288].
- NADP+ [cytosol] + (R)-3-Hydroxydecanoyl-[acyl-carrier protein] [cytosol] → H+ [cytosol] + 3-Oxodecanoyl-[acyl-carrier protein] [cytosol] + NADPH [cytosol] + 0.0188833 P [unknownCompartment4]. 3-oxoacyl-[acyl-carrier-protein] reductase (n-C10:0) (EC 1.1.1.100), encoded by fabG [b1093].
- Octanoyl-ACP (n-C8:0ACP) [cytosol] + H2O [cytosol] → H+ [cytosol] + Octanoate (n-C8:0) [cytosol] + Acyl carrier protein [cytosol] + 2.50208 P [unknownCompartment4]. Fatty-acyl-ACP hydrolase (EC 3.1.4.14), encoded by acpH [b0404].
- H+ [cytosol] + Trans-Dodec-2-enoyl-[acyl-carrier protein] [cytosol] + NADH [cytosol] → NAD+ [cytosol] + Dodecanoyl-ACP (n-C12:0ACP) [cytosol] + 0.00229159 P [unknownCompartment4]. Enoyl-[acyl-carrier-protein] reductase (NADH) (n-C12:0) (EC 1.3.1.9), encoded by fabI [b1288].
- NADP+ [cytosol] + (R)-3-Hydroxydodecanoyl-[acyl-carrier protein] [cytosol] → H+ [cytosol] + 3-Oxododecanoyl-[acyl-carrier protein] [cytosol] + NADPH [cytosol] + 0.0188833 P [unknownCompartment4]. 3-oxoacyl-[acyl-carrier-protein] reductase (n-C12:0) (EC 1.1.1.100), encoded by fabG [b1093].
- H+ [cytosol] + Trans-Tetradec-2-enoyl-[acyl-carrier protein] [cytosol] + NADPH [cytosol] → NADP+ [cytosol] + Myristoyl-ACP (n-C14:0ACP) [cytosol] + 0.00229159 P [unknownCompartment4]. Enoyl-[acyl-carrier-protein] reductase (NADPH) (n-C14:0) (EC 1.3.1.9), encoded by fabI [b1288].
- NADP+ [cytosol] + (R)-3-Hydroxytetradecanoyl-[acyl-carrier protein] [cytosol] → H+ [cytosol] + NADPH [cytosol] + 3-Oxotetradecanoyl-[acyl-carrier protein] [cytosol] + 0.0188833 P [unknownCompartment4]. 3-oxoacyl-[acyl-carrier-protein] reductase (n-C14:0) (EC 1.1.1.100), encoded by fabG [b1093].
- H+ [cytosol] + Trans-3-cis-9-palmitoleoyl-[acyl-carrier protein] [cytosol] + NADPH [cytosol] → Cis-hexadec-9-enoyl-[acyl-carrier protein] (n-C16:1) [cytosol] + NADP+ [cytosol] + 0.00229159 P [unknownCompartment4]. Enoyl-[acyl-carrier-protein] reductase (NADPH) (n-C16:1) (EC 1.3.1.9), encoded by fabI [b1288].
- H+ [cytosol] + Trans-Hexadec-2-enoyl-[acyl-carrier protein] [cytosol] + NADH [cytosol] → NAD+ [cytosol] + Palmitoyl-ACP (n-C16:0ACP) [cytosol] + 0.00229159 P [unknownCompartment4]. Enoyl-[acyl-carrier-protein] reductase (NADH) (n-C16:0) (EC 1.3.1.9), encoded by fabI [b1288].
- NADP+ [cytosol] + R-3-hydroxypalmitoyl-[acyl-carrier protein] [cytosol] → H+ [cytosol] + NADPH [cytosol] + 3-Oxohexadecanoyl-[acyl-carrier protein] [cytosol] + 0.0188833 P [unknownCompartment4]. 3-oxoacyl-[acyl-carrier-protein] reductase (n-C16:0) (EC 1.1.1.100), encoded by fabG [b1093].
- H+ [periplasm] + ATP [cytosol] + Octadecanoate (n-C18:0) [periplasm] + CoA [cytosol] → H+ [cytosol] + Diphosphate [cytosol] + Stearoyl-CoA (n-C18:0CoA) [cytosol] + AMP [cytosol] + 0.936878 P [unknownCompartment4]. Fatty-acid-CoA ligase (octadecanoate transport via vectoral Co-A coupling) (EC 6.2.1.3), encoded by fadK [b1701] or fadD [b1805].
- H2O [cytosol] + Stearoyl-CoA (n-C18:0CoA) [cytosol] → H+ [cytosol] + Octadecanoate (n-C18:0) [cytosol] + CoA [cytosol] + 0.000227021 P [unknownCompartment4]. Fatty-acid-CoA thioesterase (octadecanoate) (EC 3.1.2.-), encoded by tesB [b0452].
- Undecaprenyl diphosphate [periplasm] + H2O [periplasm] → H+ [periplasm] + Undecaprenyl phosphate [periplasm] + Phosphate [periplasm] + 0.00108482 P [unknownCompartment4] + 0.00108482 M [unknownCompartment4]. Undecaprenyl-diphosphatase (periplasm) (EC 3.6.1.27), encoded by pgpB [b1278] or bacA [b3057] or ybjG [b0841].
- H+ [periplasm] + ATP [cytosol] + Octanoate (n-C8:0) [periplasm] + CoA [cytosol] → H+ [cytosol] + Octanoyl-CoA (n-C8:0CoA) [cytosol] + Diphosphate [cytosol] + AMP [cytosol] + 0.936878 P [unknownCompartment4]. Fatty-acid-CoA ligase (octanoate transport via vectoral Co-A coupling) (EC 6.2.1.3), encoded by fadD [b1805] or fadK [b1701].
- Octanoyl-CoA (n-C8:0CoA) [cytosol] + H2O [cytosol] → H+ [cytosol] + Octanoate (n-C8:0) [cytosol] + CoA [cytosol] + 8.76316e-05 P [unknownCompartment4]. Fatty-acid-CoA thioesterase (octanoate) (EC 3.1.2.-), encoded by tesB [b0452].
- H+ [periplasm] + ATP [cytosol] + Hexanoate (n-C6:0) [periplasm] + CoA [cytosol] → H+ [cytosol] + Diphosphate [cytosol] + Hexanoyl-CoA (n-C6:0CoA) [cytosol] + AMP [cytosol] + 0.936878 P [unknownCompartment4]. Fatty-acid-CoA ligase (hexanoate transport via vectoral Co-A coupling) (EC 6.2.1.3), encoded by fadD [b1805] or fadK [b1701].
- H2O [cytosol] + Hexanoyl-CoA (n-C6:0CoA) [cytosol] → H+ [cytosol] + Hexanoate (n-C6:0) [cytosol] + CoA [cytosol] + 0.00370422 P [unknownCompartment4]. Fatty-acid-CoA thioesterase (hexanoate) (EC 3.1.2.-), encoded by tesB [b0452].
- H+ [periplasm] + ATP [cytosol] + CoA [cytosol] + Decanoate (n-C10:0) [periplasm] → H+ [cytosol] + Diphosphate [cytosol] + Decanoyl-CoA (n-C10:0CoA) [cytosol] + AMP [cytosol] + 0.936878 P [unknownCompartment4]. Fatty-acid-CoA ligase (decanoate transport via vectoral Co-A coupling) (EC 6.2.1.3), encoded by fadD [b1805] or fadK [b1701].
- H2O [cytosol] + Decanoyl-CoA (n-C10:0CoA) [cytosol] → Decanoate (n-C10:0) [cytosol] + H+ [cytosol] + CoA [cytosol] + 0.000819614 P [unknownCompartment4]. Fatty-acid-CoA thioesterase (decanoate) (EC 3.1.2.-), encoded by tesB [b0452].
- H+ [periplasm] + ATP [cytosol] + Dodecanoate (n-C12:0) [periplasm] + CoA [cytosol] → H+ [cytosol] + Dodecanoyl-CoA (n-C12:0CoA) [cytosol] + Diphosphate [cytosol] + AMP [cytosol] + 0.936878 P [unknownCompartment4]. Fatty-acid-CoA ligase (dodecanoate transport via vectoral Co-A coupling) (EC 6.2.1.3), encoded by fadK [b1701] or fadD [b1805].
- Dodecanoyl-CoA (n-C12:0CoA) [cytosol] + H2O [cytosol] → H+ [cytosol] + Dodecanoate (n-C12:0) [cytosol] + CoA [cytosol] + 0.00189687 P [unknownCompartment4]. Fatty-acid-CoA thioesterase (dodecanoate) (EC 3.1.2.-), encoded by tesB [b0452].
- H+ [periplasm] + ATP [cytosol] + Tetradecanoate (n-C14:0) [periplasm] + CoA [cytosol] → H+ [cytosol] + Tetradecanoyl-CoA (n-C14:0CoA) [cytosol] + Diphosphate [cytosol] + AMP [cytosol] + 0.936878 P [unknownCompartment4]. Fatty-acid-CoA ligase (tetradecanoate transport via vectoral Co-A coupling) (EC 6.2.1.3), encoded by fadK [b1701] or fadD [b1805].
- Tetradecanoyl-CoA (n-C14:0CoA) [cytosol] + H2O [cytosol] → H+ [cytosol] + Tetradecanoate (n-C14:0) [cytosol] + CoA [cytosol] + 0.00224733 P [unknownCompartment4]. Fatty-acid-CoA thioesterase (tetradecanoate) (EC 3.1.2.-), encoded by tesB [b0452].
- Octadecenoate (n-C18:1) [periplasm] + H+ [periplasm] + ATP [cytosol] + CoA [cytosol] → H+ [cytosol] + Octadecenoyl-CoA (n-C18:1CoA) [cytosol] + Diphosphate [cytosol] + AMP [cytosol] + 0.936878 P [unknownCompartment4]. Fatty-acid-CoA ligase (octadecenoate transport via vectoral Co-A coupling) (EC 6.2.1.3), encoded by fadD [b1805] or fadK [b1701].
- Octadecenoyl-CoA (n-C18:1CoA) [cytosol] + H2O [cytosol] → H+ [cytosol] + Octadecenoate (n-C18:1) [cytosol] + CoA [cytosol] + 0.000354886 P [unknownCompartment4]. Fatty-acid-CoA thioesterase (octadecenoate) (EC 3.1.2.-), encoded by tesB [b0452].
- H+ [periplasm] + ATP [cytosol] + Tetradecenoate (n-C14:1) [periplasm] + CoA [cytosol] → H+ [cytosol] + Tetradecenoyl-CoA (n-C14:1CoA) [cytosol] + Diphosphate [cytosol] + AMP [cytosol] + 0.936878 P [unknownCompartment4]. Fatty-acid-CoA ligase (tetradecenoate transport via vectoral Co-A coupling) (EC 6.2.1.3), encoded by fadK [b1701] or fadD [b1805].
- Tetradecenoyl-CoA (n-C14:1CoA) [cytosol] + H2O [cytosol] → H+ [cytosol] + Tetradecenoate (n-C14:1) [cytosol] + CoA [cytosol] + 0.000354886 P [unknownCompartment4]. Fatty-acid-CoA thioesterase (tetradecenoate) (EC 3.1.2.-), encoded by tesB [b0452].
- H+ [periplasm] + ATP [cytosol] + CoA [cytosol] + Hexadecenoate (n-C16:1) [periplasm] → H+ [cytosol] + Hexadecenoyl-CoA (n-C16:1CoA) [cytosol] + Diphosphate [cytosol] + AMP [cytosol] + 0.936878 P [unknownCompartment4]. Fatty-acid-CoA ligase (hexadecenoate transport via vectoral Co-A coupling) (EC 6.2.1.3), encoded by fadD [b1805] or fadK [b1701].
- Hexadecenoyl-CoA (n-C16:1CoA) [cytosol] + H2O [cytosol] → H+ [cytosol] + Hexadecenoate (n-C16:1) [cytosol] + CoA [cytosol] + 0.000354886 P [unknownCompartment4]. Fatty-acid-CoA thioesterase (hexadecenoate) (EC 3.1.2.-), encoded by tesB [b0452].
- 4-Deoxy-L-threo-5-hexosulose uronate [cytosol] → 2,5-Diketo-3-deoxy-D-gluconate [cytosol] + 1.0704e-05 P [unknownCompartment4]. 5-keto-4-deoxyuronate isomerase (EC 5.3.1.17), encoded by kduI [b2843].
- Isoprimeverose [cytosol] + H2O [cytosol] → D-Glucose [cytosol] + D-Xylose [cytosol] + 0.000748385 P [unknownCompartment4]. ?-D-xyloside xylohydrolase (EC 3.2.1.177), encoded by yicI [b3656].
- H+ [cytosol] + GDP-4-oxo-L-fucose [cytosol] + NADPH [cytosol] → NADP+ [cytosol] + GDP-L-fucose [cytosol] + 0.0210043 P [unknownCompartment4]. GDP-4-oxo-L-fucose reductase (EC 1.1.1.271), encoded by fcl [b2052].
- GDP-D-mannose [cytosol] → H2O [cytosol] + GDP-4-dehydro-6-deoxy-D-mannose [cytosol] + 0.00366551 P [unknownCompartment4]. GDP-D-mannose dehydratase (EC 4.2.1.47), encoded by gmd [b2053].
- GDP-4-dehydro-6-deoxy-D-mannose [cytosol] → GDP-4-oxo-L-fucose [cytosol] + 0.0210043 P [unknownCompartment4]. GDP-4-dehydro-6-deoxy-D-mannose epimerase (EC 1.1.1.271), encoded by fcl [b2052].
- H+ [cytosol] + D-Mannose 1-phosphate [cytosol] + GDP [cytosol] → Phosphate [cytosol] + GDP-D-mannose [cytosol] + 0.00104565 P [unknownCompartment4]. Mannose-1-phosphate guanylyltransferase (GDP) (EC 2.7.7.13), encoded by cpsB [b2049].
- GDP-D-mannose [cytosol] + H2O [cytosol] → H+ [cytosol] + GDP [cytosol] + D-Mannose [cytosol] + 5.27476e-05 P [unknownCompartment4]. GDP-mannose mannosyl hydrolase (EC 3.6.1.-), encoded by gmm [b2051].
- GDP-D-mannose [cytosol] + H2O [cytosol] → 2 H+ [cytosol] + D-Mannose 1-phosphate [cytosol] + GMP [cytosol] + 6.27816e-05 P [unknownCompartment4]. GDP-mannose phyrophosphatase (EC 3.6.1.-), encoded by nudK [b2467].
- ATP [cytosol] + 2 D-Alanine [cytosol] → H+ [cytosol] + ADP [cytosol] + Phosphate [cytosol] + D-Alanyl-D-alanine [cytosol] + 0.000973768 P [unknownCompartment4]. D-alanine-D-alanine ligase (reversible) (EC 6.3.2.4), encoded by ddlA [b0381] or ddlB [b0092].
- H+ [cytosol] + ADP [cytosol] + Phosphate [cytosol] + D-Alanyl-D-alanine [cytosol] → ATP [cytosol] + 2 D-Alanine [cytosol] + 0.000973768 P [unknownCompartment4]. D-alanine-D-alanine ligase (reversible) (EC 6.3.2.4), encoded by ddlA [b0381] or ddlB [b0092].
- (R)-3-Hydroxyoctanoyl-[acyl-carrier protein] [cytosol] → Trans-Oct-2-enoyl-[acyl-carrier protein] [cytosol] + H2O [cytosol] + 2.01483e-05 P [unknownCompartment4]. 3-hydroxyacyl-[acyl-carrier-protein] dehydratase (n-C8:0) (EC 4.2.1.59), encoded by fabA [b0954] or fabZ [b0180].
- H+ [cytosol] + Trans-Oct-2-enoyl-[acyl-carrier protein] [cytosol] + NADPH [cytosol] → Octanoyl-ACP (n-C8:0ACP) [cytosol] + NADP+ [cytosol] + 0.00229159 P [unknownCompartment4]. Enoyl-[acyl-carrier-protein] reductase (NADPH) (n-C8:0) (EC 1.3.1.9), encoded by fabI [b1288].
- H+ [cytosol] + Trans-Oct-2-enoyl-[acyl-carrier protein] [cytosol] + NADH [cytosol] → NAD+ [cytosol] + Octanoyl-ACP (n-C8:0ACP) [cytosol] + 0.00229159 P [unknownCompartment4]. Enoyl-[acyl-carrier-protein] reductase (NADH) (n-C8:0) (EC 1.3.1.9), encoded by fabI [b1288].
- H+ [cytosol] + NADPH [cytosol] + But-2-enoyl-[acyl-carrier protein] [cytosol] → Butyryl-ACP (n-C4:0ACP) [cytosol] + NADP+ [cytosol] + 0.00229159 P [unknownCompartment4]. Enoyl-[acyl-carrier-protein] reductase (NADPH) (n-C4:0) (EC 1.3.1.9), encoded by fabI [b1288].
- H+ [cytosol] + Butyryl-ACP (n-C4:0ACP) [cytosol] + Malonyl-[acyl-carrier protein] [cytosol] → 3-Oxohexanoyl-[acyl-carrier protein] [cytosol] + CO2 [cytosol] + Acyl carrier protein [cytosol] + 0.0191487 P [unknownCompartment4]. 3-oxoacyl-[acyl-carrier-protein] synthase (n-C6:0) (EC 2.3.1.41), encoded by fabF [b1095] or fabB [b2323].
- 3-Oxohexanoyl-[acyl-carrier protein] [cytosol] + H+ [cytosol] + NADPH [cytosol] → NADP+ [cytosol] + (R)-3-Hydroxyhexanoyl-[acyl-carrier protein] [cytosol] + 0.000112197 P [unknownCompartment4]. 3-oxoacyl-[acyl-carrier-protein] reductase (n-C6:0) (EC 1.1.1.100), encoded by fabG [b1093].
- (R)-3-Hydroxyhexanoyl-[acyl-carrier protein] [cytosol] → Trans-Hex-2-enoyl-[acyl-carrier protein] [cytosol] + H2O [cytosol] + 2.01483e-05 P [unknownCompartment4]. 3-hydroxyacyl-[acyl-carrier-protein] dehydratase (n-C6:0) (EC 4.2.1.59), encoded by fabA [b0954] or fabZ [b0180].
- H+ [cytosol] + Trans-Hex-2-enoyl-[acyl-carrier protein] [cytosol] + NADPH [cytosol] → Hexanoyl-ACP (n-C6:0ACP) [cytosol] + NADP+ [cytosol] + 0.00229159 P [unknownCompartment4]. Enoyl-[acyl-carrier-protein] reductase (NADPH) (n-C6:0) (EC 1.3.1.9), encoded by fabI [b1288].
- H+ [cytosol] + Hexanoyl-ACP (n-C6:0ACP) [cytosol] + Malonyl-[acyl-carrier protein] [cytosol] → CO2 [cytosol] + 3-Oxooctanoyl-[acyl-carrier protein] [cytosol] + Acyl carrier protein [cytosol] + 0.0113953 P [unknownCompartment4]. 3-oxoacyl-[acyl-carrier-protein] synthase (n-C8:0) (EC 2.3.1.41), encoded by fabB [b2323] or fabF [b1095].
- H+ [cytosol] + NADPH [cytosol] + 3-Oxooctanoyl-[acyl-carrier protein] [cytosol] → (R)-3-Hydroxyoctanoyl-[acyl-carrier protein] [cytosol] + NADP+ [cytosol] + 0.000112197 P [unknownCompartment4]. 3-oxoacyl-[acyl-carrier-protein] reductase (n-C8:0) (EC 1.1.1.100), encoded by fabG [b1093].
- (R)-3-Hydroxyoctanoyl-[acyl-carrier protein] [cytosol] + NADP+ [cytosol] → H+ [cytosol] + NADPH [cytosol] + 3-Oxooctanoyl-[acyl-carrier protein] [cytosol] + 0.0188833 P [unknownCompartment4]. 3-oxoacyl-[acyl-carrier-protein] reductase (n-C8:0) (EC 1.1.1.100), encoded by fabG [b1093].
- H+ [cytosol] + Trans-Hex-2-enoyl-[acyl-carrier protein] [cytosol] + NADH [cytosol] → NAD+ [cytosol] + Hexanoyl-ACP (n-C6:0ACP) [cytosol] + 0.00229159 P [unknownCompartment4]. Enoyl-[acyl-carrier-protein] reductase (NADH) (n-C6:0) (EC 1.3.1.9), encoded by fabI [b1288].
- NADP+ [cytosol] + (R)-3-Hydroxyhexanoyl-[acyl-carrier protein] [cytosol] → 3-Oxohexanoyl-[acyl-carrier protein] [cytosol] + H+ [cytosol] + NADPH [cytosol] + 0.0188833 P [unknownCompartment4]. 3-oxoacyl-[acyl-carrier-protein] reductase (n-C6:0) (EC 1.1.1.100), encoded by fabG [b1093].
- (3R)-3-Hydroxyacyl-[acyl-carrier protein] [cytosol] → H2O [cytosol] + But-2-enoyl-[acyl-carrier protein] [cytosol] + 2.01483e-05 P [unknownCompartment4]. 3-hydroxyacyl-[acyl-carrier-protein] dehydratase (n-C4:0) (EC 4.2.1.59), encoded by fabA [b0954] or fabZ [b0180].
- H+ [cytosol] + But-2-enoyl-[acyl-carrier protein] [cytosol] + NADH [cytosol] → NAD+ [cytosol] + Butyryl-ACP (n-C4:0ACP) [cytosol] + 0.00229159 P [unknownCompartment4]. Enoyl-[acyl-carrier-protein] reductase (NADH) (n-C4:0) (EC 1.3.1.9), encoded by fabI [b1288].
- H+ [cytosol] + Acetoacetyl-ACP [cytosol] + NADPH [cytosol] → NADP+ [cytosol] + (3R)-3-Hydroxyacyl-[acyl-carrier protein] [cytosol] + 0.000112197 P [unknownCompartment4]. 3-oxoacyl-[acyl-carrier-protein] reductase (n-C4:0) (EC 1.1.1.100), encoded by fabG [b1093].
- NADP+ [cytosol] + (3R)-3-Hydroxyacyl-[acyl-carrier protein] [cytosol] → H+ [cytosol] + Acetoacetyl-ACP [cytosol] + NADPH [cytosol] + 0.0188833 P [unknownCompartment4]. 3-oxoacyl-[acyl-carrier-protein] reductase (n-C4:0) (EC 1.1.1.100), encoded by fabG [b1093].

Subsystem: Cell Envelope Biosynthesis